Cardiolipin Biosynthesis CL(18:4(6Z,9Z,12Z,15Z)/18:0/14:0/16:0) (SMP0219436)

Organism: Homo sapiens
Category: Metabolite Pathway / Metabolic

Summary:
Cardiolipin (CL) is an important component of the inner mitochondrial membrane where it constitutes about 20% of the total lipid composition. It is essential for the optimal function of numerous enzymes that are involved in mitochondrial energy metabolism (Wikipedia). Cardiolipin biosynthesis occurs mainly in the mitochondria, but there also exists an alternative synthesis route for CDP-diacylglycerol that takes place in the endoplasmic reticulum. This second route may supplement this pathway. All membrane-localized enzymes are coloured dark green in the image. First, dihydroxyacetone phosphate (or glycerone phosphate) from glycolysis is used by the cytosolic enzyme glycerol-3-phosphate dehydrogenase [NAD(+)] to synthesize sn-glycerol 3-phosphate. Second, the mitochondrial outer membrane enzyme glycerol-3-phosphate acyltransferase esterifies an acyl-group to the sn-1 position of sn-glycerol 3-phosphate to form 1-acyl-sn-glycerol 3-phosphate (lysophosphatidic acid or LPA). Third, the enzyme 1-acyl-sn-glycerol-3-phosphate acyltransferase converts LPA into phosphatidic acid (PA or 1,2-diacyl-sn-glycerol 3-phosphate) by esterifying an acyl-group to the sn-2 position of the glycerol backbone. PA is then transferred to the inner mitochondrial membrane to continue cardiolipin synthesis. Fourth, magnesium-dependent phosphatidate cytidylyltransferase catalyzes the conversion of PA into CDP-diacylglycerol. Fifth, CDP-diacylglycerol--glycerol-3-phosphate 3-phosphatidyltransferase synthesizes phosphatidylglycerophosphate (PGP). Sixth, phosphatidylglycerophosphatase and protein-tyrosine phosphatase dephosphorylates PGP to form phosphatidylglycerol (PG). Last, cardiolipin synthase catalyzes the synthesis of cardiolipin by transferring a phosphatidyl group from a second CDP-diacylglycerol to PG. It requires a divalent metal cation cofactor.

Reactions among these elements:
1. Dihydroxyacetone phosphate + NADH => Glycerol 3-phosphate + NAD; catalyst: Glycerol-3-phosphate dehydrogenase [NAD(+)], cytoplasmic (GPD1)
2. Stearidonoyl-CoA + Glycerol 3-phosphate => Coenzyme A + LysoPA(18:4(6Z,9Z,12Z,15Z)/0:0); catalyst: Glycerol-3-phosphate acyltransferase (GPAM)

Proteins:
Glycerol-3-phosphate dehydrogenase [NAD(+)], cytoplasmic (GPD1, P21695); 1-Acyl-sn-glycerol-3-phosphate acyltransferase epsilon (AGPAT5, Q9NUQ2); Phosphatidate cytidylyltransferase 2 (CDS2, O95674); CDP-diacylglycerol--glycerol-3-phosphate 3-phosphatidyltransferase, mitochondrial (PGS1, Q32NB8); Phosphatidylglycerophosphatase and protein-tyrosine phosphatase 1 (PTPMT1, Q8WUK0); Cardiolipin synthase (CRLS1, Q9UJA2); Glycerol-3-phosphate acyltransferase

Genes in the diagram:
GPAM

Metabolites:
CDP-DG(14:0/16:0); Coenzyme A; Cytidine monophosphate; Cytidine triphosphate; Dihydroxyacetone phosphate; Glycerol 3-phosphate; Hydrogen Ion; LysoPA(18:4(6Z,9Z,12Z,15Z)/0:0); NAD; NADH; PA(18:4(6Z,9Z,12Z,15Z)/18:0); PG(16:0/16:0); Phosphate; Pyrophosphate; Stearidonoyl-CoA; Stearoyl-CoA; Water

References:
PMID 16678169, PMID 21173190, PMID 22409430, PMID 16460752, PMID 24549054, PMID 7772607, PMID 14702039, PMID 17974005